Path2Models BMID000000142641: Butirosin and neomycin biosynthesis
Organism: Bifidobacterium longum subsp. infantis (strain ATCC 15697 / DSM 20088 / JCM 1222 / NCTC 11817 / S12)
1 reaction and 3 genes.
The model assigns no subsystems; reactions are grouped by the KEGG pathway of their KEGG reaction, so a group may be only a fragment of its pathway. Arrows are two-way because the pipeline did not curate directions.

1. ATP:D-glucose 6-phosphotransferase (MNXR2720_i), EC 2.7.1.1, 2.7.1.2
   H(+) + beta-D-glucose 6-phosphate(2-) + ADP <-> ATP + D-glucopyranose  (intracellular)
   Genes: BLIJ_0569 or BLIJ_0649 or BLIJ_2472

Genes: BLIJ_0569, BLIJ_0649, BLIJ_2472